ECO_iJO1366 (wbryant/incognito): Tyrosine, Tryptophan, and Phenylalanine Metabolism
Organism: Escherichia coli str. K-12 substr. MG1655
23 reactions and 24 genes.

1. 3-deoxy-D-arabino-heptulosonate 7-phosphate synthetase (DDPA), EC 4.1.2.15
   D-Erythrose 4-phosphate + H2O + Phosphoenolpyruvate → 2-Dehydro-3-deoxy-D-arabino-heptonate 7-phosphate + Phosphate  (cytoplasm)
   Genes: aroF or aroG or aroH

2. 3-dehydroquinate synthase (DHQS), EC 4.2.3.4
   2-Dehydro-3-deoxy-D-arabino-heptonate 7-phosphate → 3-Dehydroquinate + Phosphate  (cytoplasm)
   Genes: aroB

3. 3-dehydroquinate dehydratase, irreversible (DHQTi), EC 4.2.1.10
   3-Dehydroquinate → 3-Dehydroshikimate + H2O  (cytoplasm)
   Genes: aroD

4. shikimate dehydrogenase (SHK3Dr), EC 1.1.1.25
   3-Dehydroshikimate + H+ + NADPH ⇌ NADP+ + Shikimate  (cytoplasm)
   Genes: ydiB or aroE

5. shikimate kinase (SHKK), EC 2.7.1.71
   ATP + Shikimate → ADP + H+ + Shikimate 5-phosphate  (cytoplasm)
   Genes: aroK or aroL

6. 3-phosphoshikimate 1-carboxyvinyltransferase (PSCVT), EC 2.5.1.19
   Phosphoenolpyruvate + Shikimate 5-phosphate ⇌ 5-O-(1-Carboxyvinyl)-3-phosphoshikimate + Phosphate  (cytoplasm)
   Genes: aroA

7. chorismate synthase (CHORS), EC 4.2.3.5
   5-O-(1-Carboxyvinyl)-3-phosphoshikimate → chorismate + Phosphate  (cytoplasm)
   Genes: aroC

8. anthranilate synthase (ANS), EC 4.1.3.27
   chorismate + L-Glutamine → Anthranilate + L-Glutamate + H+ + Pyruvate  (cytoplasm)
   Genes: trpD and trpE

9. acetyl-CoA:anthranilate acetyltransferase (ACANTHAT), EC 2.3.1.118
   Acetyl-CoA + Anthranilate → N-Acetylanthranilate + CoA  (cytoplasm)
   Genes: nhoA

10. anthranilate phosphoribosyltransferase (ANPRT), EC 2.4.2.18
   Anthranilate + 5-Phospho-alpha-D-ribose 1-diphosphate → Diphosphate + N-(5-Phospho-D-ribosyl)anthranilate  (cytoplasm)
   Genes: trpD

11. phosphoribosylanthranilate isomerase (irreversible) (PRAIi), EC 5.3.1.24
   N-(5-Phospho-D-ribosyl)anthranilate → 1-(2-Carboxyphenylamino)-1-deoxy-D-ribulose 5-phosphate  (cytoplasm)
   Genes: trpC

12. indole-3-glycerol-phosphate synthase (IGPS), EC 4.1.1.48
   1-(2-Carboxyphenylamino)-1-deoxy-D-ribulose 5-phosphate + H+ → C'-(3-Indolyl)-glycerol 3-phosphate + CO2 + H2O  (cytoplasm)
   Genes: trpC

13. tryptophan synthase (indoleglycerol phosphate) (TRPS1), EC 4.2.1.20
   C'-(3-Indolyl)-glycerol 3-phosphate + L-Serine → Glyceraldehyde 3-phosphate + H2O + L-Tryptophan  (cytoplasm)
   Genes: trpA and trpB

14. Tryptophanase (L-tryptophan) (TRPAS2), EC 4.1.99.1
   H2O + L-Tryptophan ⇌ Indole + Ammonium + Pyruvate  (cytoplasm)
   Genes: tnaA

15. tryptophan synthase (indole) (TRPS2), EC 4.2.1.20
   Indole + L-Serine → H2O + L-Tryptophan  (cytoplasm)
   Genes: trpA and trpB

16. tryptophan synthase (indoleglycerol phosphate) (TRPS3), EC 4.2.1.20
   C'-(3-Indolyl)-glycerol 3-phosphate → Glyceraldehyde 3-phosphate + Indole  (cytoplasm)
   Genes: trpA and trpB

17. phenylalanine transaminase (PHETA1), EC 2.6.1.58
   2-Oxoglutarate + L-Phenylalanine ⇌ L-Glutamate + Phenylpyruvate  (cytoplasm)
   Genes: tyrB or aspC or ilvE

18. tyrosine transaminase (TYRTA), EC 2.6.1.5
   2-Oxoglutarate + L-Tyrosine ⇌ 3-(4-Hydroxyphenyl)pyruvate + L-Glutamate  (cytoplasm)
   Genes: tyrB or aspC

19. chorismate mutase (CHORM), EC 5.4.99.5
   chorismate → Prephenate  (cytoplasm)
   Genes: pheA or tyrA

20. prephenate dehydrogenase (PPND), EC 1.3.1.12
   NAD+ + Prephenate → 3-(4-Hydroxyphenyl)pyruvate + CO2 + NADH  (cytoplasm)
   Genes: tyrA

21. prephenate dehydratase (PPNDH), EC 4.2.1.51
   H+ + Prephenate → CO2 + H2O + Phenylpyruvate  (cytoplasm)
   Genes: pheA

22. Quinate dehydrogenase (QUINDH), EC 1.1.1.24, 1.1.1.282
   NAD+ + Quinate ⇌ 3-Dehydroquinate + 2 H+ + NADH  (cytoplasm)
   Genes: ydiB

23. phospho-L-tyrosine phosphatase (periplasmic) (TYRPpp)
   H2O + Phosphotyrosine → Phosphate + L-Tyrosine  (periplasm)
   Genes: aphA

Genes: nhoA, trpD, trpE, pheA, tyrA, aroC, aroF, aroG, aroH, aroB, aroD, trpC, tyrB, aspC, ilvE, aroA, ydiB, aroE, aroK, aroL, tnaA, trpA, trpB, aphA